Lysine biosynthesis in Shewanella baltica (strain OS678)
Subsystem of Path2Models BMID000000142029, a genome-scale metabolic model of Shewanella baltica (strain OS678). It holds 17 reactions and 29 genes.
The model assigns no subsystems; reactions are grouped by the KEGG pathway of their KEGG reaction, so a group may be only a fragment of its pathway. Arrows are two-way because the pipeline did not curate directions.

1. ATP:L-aspartate 4-phosphotransferase (MNXR861_i), EC 2.7.2.4
   ATP + L-aspartate(1-) ⇌ 4-phosphonato-L-aspartic acid(2-) + ADP  (intracellular)
   Genes: SBAL678_RS26235 or thrA or SBAL678_RS39900 or lysC or MetaCyc_GJDB_593_MONOMER or MetaCyc_GJDB_3379_MONOMER or MetaCyc_GJDB_3987_MONOMER
   KEGG R00480

2. L-Aspartate-4-semialdehyde:NADP+ oxidoreductase (phosphorylating) (MNXR832_i), EC 1.2.1.11
   H(+) + 4-phosphonato-L-aspartic acid(2-) + NADPH ⇌ L-aspartate 4-semialdehyde + NADP(+) + phosphate  (intracellular)
   Genes: SBAL678_RS37640 or MetaCyc_GJDB_2927_MONOMER
   KEGG R02291

3. L-Homoserine:NAD+ oxidoreductase (MNXR3044_i), EC 1.1.1.3
   H(+) + NADH(2-) + L-aspartate 4-semialdehyde ⇌ L-homoserine zwitterion + NAD(+)  (intracellular)
   Genes: SBAL678_RS26235 or thrA
   KEGG R01773

4. L-homoserine:NADP+ oxidoreductase (MNXR3045_i), EC 1.1.1.3
   H(+) + L-aspartate 4-semialdehyde + NADPH ⇌ L-homoserine zwitterion + NADP(+)  (intracellular)
   Genes: SBAL678_RS26235 or thrA or MetaCyc_GJDB_1370_MONOMER
   KEGG R01775

5. 2,3,4,5-Tetrahydrodipicolinate:NADP+ oxidoreductase (MNXR1556_i), EC 1.3.1.26
   H(+) + NADPH + (S)-2,3-dihydrodipicolinate ⇌ (S)-2,3,4,5-tetrahydrodipicolinate(2-) + NADP(+)  (intracellular)
   Genes: dapB
   KEGG R04199

6. 2,3,4,5-Tetrahydrodipicolinate:NAD+ oxidoreductase (MNXR15595_i), EC 1.3.1.26
   H(+) + NADH(2-) + (S)-2,3-dihydrodipicolinate ⇌ (S)-2,3,4,5-tetrahydrodipicolinate(2-) + NAD(+)  (intracellular)
   Genes: dapB
   KEGG R04198

7. Succinyl-CoA:2,3,4,5-tetrahydropyridine-2,6-dicarboxylate N-succinyltransferase (MNXR5036_i), EC 2.3.1.117
   H2O + (S)-2,3,4,5-tetrahydrodipicolinate(2-) + succinyl-CoA(5-) ⇌ CoA + L-2-succinylamino-6-oxoheptanedioate(3-)  (intracellular)
   Genes: dapD
   KEGG R04365

8. N-Succinyl-L-2,6-diaminoheptanedioate:2-oxoglutarate amino-transferase (MNXR32377_i), EC 2.6.1.17
   L-2-succinylamino-6-oxoheptanedioate(3-) + L-glutamate ⇌ N-(3-carboxylatopropionyl)-LL-2,6-diaminopimelate(2-) + 2-oxoglutarate  (intracellular)
   Genes: SBAL678_RS43025 or MetaCyc_GJDB_4027_MONOMER
   KEGG R04475

9. N-Succinyl-LL-2,6-diaminoheptanedioate amidohydrolase (MNXR4792_i), EC 3.5.1.18
   succinate(2-) + (2S,6S)-2,6-diaminopimelic acid dizwitterion ⇌ N-(3-carboxylatopropionyl)-LL-2,6-diaminopimelate(2-) + H2O  (intracellular)
   Genes: dapE or MetaCyc_GJDB_2533_MONOMER
   KEGG R02734

10. R04336 (MNXR15641_i), EC 3.5.99.-
   H(+) + H2O + (S)-2,3,4,5-tetrahydrodipicolinate(2-) ⇌ (S)-2-amino-6-oxopimelate  (intracellular)
   KEGG R04336

11. L-aspartate-4-semialdehyde hydro-lyase [adding pyruvate and cyclizing; (2S,4S)-4-hydroxy-2,3,4,5-tetrahydrodipicolinate-forming] (MNXR61396_i), EC 4.3.3.-, 4.3.3.7
   pyruvate + L-aspartate 4-semialdehyde ⇌ H(+) + H2O + (4S)-4-hydroxy-2,3,4,5-tetrahydro-(2S)-dipicolinate  (intracellular)
   Genes: dapA or MetaCyc_GJDB_2732_MONOMER
   KEGG R10147

12. UDP-N-acetylmuramoyl-L-alanyl-D-glutamyl-meso-2,6-diaminoheptanedioate:D-alanyl-D-alanine ligase(ADP-forming) (MNXR5251_i), EC 6.3.2.10, 6.3.2.15
   H(+) + UDP-N-acetylmuramoyl-L-alanyl-D-glutamyl-6-carboxy-L-lysyl-D-alanyl-D-alanine + ADP + phosphate ⇌ UDP-N-acetylmuramoyl-L-alanyl-D-gamma-glutamyl-meso-2,6-diaminoheptanedioate(4-) + ATP + D-alanyl-D-alanine  (intracellular)
   Genes: SBAL678_RS25460 or MetaCyc_GJDB_435_MONOMER
   KEGG R04617

13. UDP-N-acetylmuramoyl-L-alanyl-D-glutamate:(L)-meso-2,6-diaminoheptanedioate gamma-ligase (ADP-forming) (MNXR5186_i), EC 6.3.2.13
   H(+) + UDP-N-acetylmuramoyl-L-alanyl-D-gamma-glutamyl-meso-2,6-diaminoheptanedioate(4-) + ADP + phosphate ⇌ ATP + meso-2,6-diaminopimelic acid dizwitterion + UDP-N-acetylmuramoyl-L-alanyl-D-glutamate(4-)  (intracellular)
   Genes: murE or MetaCyc_GJDB_434_MONOMER
   KEGG R02788

14. LL-2,6-Diaminoheptanedioate 2-epimerase (MNXR1432_i), EC 5.1.1.7
   (2S,6S)-2,6-diaminopimelic acid dizwitterion ⇌ meso-2,6-diaminopimelic acid dizwitterion  (intracellular)
   Genes: dapF or MetaCyc_GJDB_4247_MONOMER
   KEGG R02735

15. meso-2,6-diaminoheptanedioate carboxy-lyase (L-lysine-forming) (MNXR1430_i), EC 4.1.1.20
   H(+) + meso-2,6-diaminopimelic acid dizwitterion ⇌ CO(2) + L-lysinium(1+)  (intracellular)
   Genes: lysA or MetaCyc_GJDB_517_MONOMER or MetaCyc_GJDB_4248_MONOMER
   KEGG R00451

16. 2-Hydroxybutane-1,2,4-tricarboxylate hydro-lyase (MNXR3441_i), EC 4.2.1.114, 4.2.1.36, 4.2.1.79
   H2O + but-1-ene-1,2,4-tricarboxylate ⇌ (2R)-homocitrate  (intracellular)
   Genes: acnD
   KEGG R03444

17. N6-Acetyl-LL-2,6-diaminoheptanedioate amidohydrolase (MNXR6536_i), EC 3.5.1.47
   acetate + (2S,6S)-2,6-diaminopimelic acid dizwitterion ⇌ N-acetyl-LL-2,6-diaminopimelate(1-) + H2O  (intracellular)
   Genes: MetaCyc_GJDB_4423_MONOMER
   KEGG R02733

Genes: SBAL678_RS26235, thrA, SBAL678_RS39900, lysC, MetaCyc_GJDB_593_MONOMER, MetaCyc_GJDB_3379_MONOMER, MetaCyc_GJDB_3987_MONOMER, SBAL678_RS37640, MetaCyc_GJDB_2927_MONOMER, MetaCyc_GJDB_1370_MONOMER, SBAL678_RS25460, MetaCyc_GJDB_435_MONOMER, dapA, MetaCyc_GJDB_2732_MONOMER, dapB, dapD, SBAL678_RS43025, MetaCyc_GJDB_4027_MONOMER, dapE, MetaCyc_GJDB_2533_MONOMER, dapF, MetaCyc_GJDB_4247_MONOMER, lysA, MetaCyc_GJDB_517_MONOMER, MetaCyc_GJDB_4248_MONOMER, murE, MetaCyc_GJDB_434_MONOMER, acnD, MetaCyc_GJDB_4423_MONOMER